One subsystem of Path2Models BMID000000142259, a genome-scale metabolic model of Edwardsiella tarda C07-087: 5 reactions and 5 genes.
The model assigns no subsystems; reactions are grouped by the KEGG pathway of their KEGG reaction, so a group may be only a fragment of its pathway. Arrows are two-way because the pipeline did not curate directions.

reaction | equation | compartment | EC | gene rule | PMID
5,6-Dihydrouracil amidohydrolase | H2O + 5,6-dihydrouracil ⇌ H(+) + N-carbamoyl-beta-alaninate | intracellular | 3.5.2.2 | ETAC_15125 | -
(R)-Pantoate:beta-alanine ligase (AMP-forming) | H(+) + diphosphate(3-) + AMP + (R)-pantothenate ⇌ beta-alanine zwitterion + ATP + (R)-pantoate | intracellular | 6.3.2.1 | ETAC_03315 | -
L-aspartate 1-carboxy-lyase (beta-alanine-forming) | H(+) + L-aspartate(1-) ⇌ CO(2) + beta-alanine zwitterion | intracellular | 4.1.1.11, 4.1.1.15 | ETAC_13810 or ETAC_03310 | -
3-Oxopropanoate:NAD+ oxidoreductase (decarboxylating, CoA-acetylating) | CoA + 3-oxopropanoate + NAD(+) ⇌ NADH(2-) + CO(2) + acetyl-CoA(4-) | intracellular | 1.2.1.-, 1.2.1.18, 1.2.1.27 | ETAC_07570 | -
3-Oxopropanoate:NADP+ oxidoreductase (decarboxylating, CoA-acetylating) | CO(2) + acetyl-CoA(4-) + NADPH ⇌ CoA + 3-oxopropanoate + NADP(+) | intracellular | 1.2.1.-, 1.2.1.18 | ETAC_07570 | -

Genes: ETAC_15125, ETAC_07570, ETAC_03315, ETAC_13810, ETAC_03310

Subsystem: beta-Alanine metabolism